A KEGG organism pathway
Organism: Lactobacillus helveticus DPC 4571 (Prokaryotes > Bacteria > Bacilli > Lactobacillus) (part 2 of 3)
Genes are placed on KEGG's reference pathway by orthology. The organism may not use every step.

[Reaction sequence 15 (genes listed for only part of it)]
Step 6: Glutaryl-[acp] methyl ester <=> 3-Ketopimeloyl-[acp] methyl ester. Glutaryl-[acp] methyl ester + Malonyl-[acyl-carrier protein] <=> 3-Ketopimeloyl-[acp] methyl ester + CO2 + Acyl-carrier protein (R10119, EC 2.3.1.179). Catalysed by 3-oxoacyl-[acyl-carrier-protein] synthase II: lhv_1928.
Step 7: 3-Ketopimeloyl-[acp] methyl ester <=> 3-Hydroxypimeloyl-[acp] methyl ester. 3-Ketopimeloyl-[acp] methyl ester + NADPH + H+ <=> 3-Hydroxypimeloyl-[acp] methyl ester + NADP+ (R10120, EC 1.1.1.100). Catalysed by 3-oxoacyl-[acyl-carrier protein] reductase: lhv_0710, lhv_1929.
Step 8: 3-Hydroxypimeloyl-[acp] methyl ester <=> Enoylpimeloyl-[acp] methyl ester. 3-Hydroxypimeloyl-[acp] methyl ester <=> Enoylpimeloyl-[acp] methyl ester + H2O (R10121, EC 4.2.1.59). Catalysed by 3-hydroxyacyl-[acyl-carrier-protein] dehydratase: lhv_1926, lhv_1933.
Step 9: Enoylpimeloyl-[acp] methyl ester <=> Pimeloyl-[acyl-carrier protein] methyl ester. Enoylpimeloyl-[acp] methyl ester + NADPH + H+ <=> Pimeloyl-[acyl-carrier protein] methyl ester + NADP+ (R10122, EC 1.3.1.10). Catalysed by enoyl-[acyl-carrier protein] reductase I: lhv_1922.
Step 10: Pimeloyl-[acyl-carrier protein] methyl ester <=> Pimeloyl-[acyl-carrier protein]. Reaction R09725. No gene is listed for this step.

[Reaction sequence 16]
Step 1: L-Glutamine <=> Carbamoyl phosphate. 2 ATP + L-Glutamine + HCO3- + H2O <=> 2 ADP + Orthophosphate + L-Glutamate + Carbamoyl phosphate (R00575, EC 6.3.5.5). Catalysed by carbamoyl-phosphate synthase large subunit: lhv_1256, lhv_1443; carbamoyl-phosphate synthase small subunit: lhv_1257, lhv_1444.
Step 2: Carbamoyl phosphate <=> N-Carbamoyl-L-aspartate. Carbamoyl phosphate + L-Aspartate <=> Orthophosphate + N-Carbamoyl-L-aspartate (R01397, EC 2.1.3.2). Catalysed by aspartate carbamoyltransferase catalytic subunit: lhv_1446.
Step 3: N-Carbamoyl-L-aspartate <=> (S)-Dihydroorotate. (S)-Dihydroorotate + H2O <=> N-Carbamoyl-L-aspartate (R01993, EC 3.5.2.3). Catalysed by dihydroorotase: lhv_1445.
Step 4: (S)-Dihydroorotate <=> Orotate. (S)-Dihydroorotate + Fumarate <=> Orotate + Succinate (R01867, EC 1.3.98.1). Catalysed by dihydroorotate dehydrogenase (fumarate): lhv_2937.
Step 5: Orotate + 5-Phospho-alpha-D-ribose 1-diphosphate <=> Orotidine 5'-phosphate. Orotidine 5'-phosphate + Diphosphate <=> Orotate + 5-Phospho-alpha-D-ribose 1-diphosphate (R01870, EC 2.4.2.10). Catalysed by orotate phosphoribosyltransferase: lhv_1451.
Step 6: Orotidine 5'-phosphate <=> UMP. Orotidine 5'-phosphate <=> UMP + CO2 (R00965, EC 4.1.1.23). Catalysed by orotidine-5'-phosphate decarboxylase: lhv_2938.

[Reaction sequence 17 (genes listed for only part of it)]
Step 1: Acetyl-CoA <=> Acetoacetyl-CoA. 2 Acetyl-CoA <=> CoA + Acetoacetyl-CoA (R00238, EC 2.3.1.9). Catalysed by acetyl-CoA C-acetyltransferase: lhv_0661.
Step 2: Acetoacetyl-CoA + Acetyl-CoA <=> (S)-3-Hydroxy-3-methylglutaryl-CoA. (S)-3-Hydroxy-3-methylglutaryl-CoA + CoA <=> Acetyl-CoA + H2O + Acetoacetyl-CoA (R01978, EC 2.3.3.10). Catalysed by hydroxymethylglutaryl-CoA synthase: lhv_0663.
Step 3: (S)-3-Hydroxy-3-methylglutaryl-CoA <=> (R)-Mevalonate. Reaction R02082. No gene is listed for this step.
Step 4: (R)-Mevalonate <=> (R)-5-Phosphomevalonate. ATP + (R)-Mevalonate <=> ADP + (R)-5-Phosphomevalonate (R02245, EC 2.7.1.36). Catalysed by mevalonate kinase: lhv_1275.
Step 5: (R)-5-Phosphomevalonate <=> (R)-5-Diphosphomevalonate. ATP + (R)-5-Phosphomevalonate <=> ADP + (R)-5-Diphosphomevalonate (R03245, EC 2.7.4.2). Catalysed by phosphomevalonate kinase: lhv_1277.
Step 6: (R)-5-Diphosphomevalonate <=> Isopentenyl diphosphate. ATP + (R)-5-Diphosphomevalonate <=> ADP + Orthophosphate + Isopentenyl diphosphate + CO2 (R01121, EC 4.1.1.33). Catalysed by diphosphomevalonate decarboxylase: lhv_1276.
Step 7: Isopentenyl diphosphate <=> Dimethylallyl diphosphate (R01123, EC 5.3.3.2). Catalysed by isopentenyl-diphosphate Delta-isomerase: lhv_1278.

[Reaction sequence 18 (genes listed for only part of it)]
Step 1: IMP <=> Xanthosine 5'-phosphate. IMP + NAD+ + H2O <=> Xanthosine 5'-phosphate + NADH + H+ (R01130, EC 1.1.1.205). Catalysed by IMP dehydrogenase: lhv_0216.
Step 2: Xanthosine 5'-phosphate <=> GMP. ATP + Xanthosine 5'-phosphate + Ammonia <=> AMP + Diphosphate + GMP (R01230, EC 6.3.5.2). Catalysed by GMP synthase (glutamine-hydrolysing): lhv_0258. Alternatively: ATP + Xanthosine 5'-phosphate + L-Glutamine + H2O <=> AMP + Diphosphate + GMP + L-Glutamate (R01231, EC 6.3.5.2). Catalysed by GMP synthase (glutamine-hydrolysing): lhv_0258.
Step 3: GMP <=> GDP. ATP + GMP <=> ADP + GDP (R00332, EC 2.7.4.8). Catalysed by guanylate kinase: lhv_1408, lhv_1817.
Step 4: GDP <=> GTP. Reaction R00330. No gene is listed for this step.

[Reaction sequence 19 (genes listed for only part of it)]
Step 1: ADP <=> dADP. dADP + Thioredoxin disulfide + H2O <=> Thioredoxin + ADP (R02017, EC 1.17.4.1). Catalysed by ribonucleoside-diphosphate reductase alpha chain: lhv_1898; ribonucleoside-diphosphate reductase beta chain: lhv_1900.
Step 2: dADP <=> dATP. Reaction R01137. No gene is listed for this step.
Step 3: New starting compound: GDP <=> dGDP. dGDP + Thioredoxin disulfide + H2O <=> GDP + Thioredoxin (R02019, EC 1.17.4.1). Catalysed by ribonucleoside-diphosphate reductase alpha chain: lhv_1898; ribonucleoside-diphosphate reductase beta chain: lhv_1900.
Step 4: dGDP <=> dGTP. Reaction R01857. No gene is listed for this step.
Step 5: New starting compound: CDP <=> dCDP. dCDP + Thioredoxin disulfide + H2O <=> Thioredoxin + CDP (R02024, EC 1.17.4.1). Catalysed by ribonucleoside-diphosphate reductase alpha chain: lhv_1898; ribonucleoside-diphosphate reductase beta chain: lhv_1900.
Step 6: dCDP <=> dCTP. Reaction R02326. No gene is listed for this step.
Step 7: New starting compound: UDP <=> dUDP. dUDP + Thioredoxin disulfide + H2O <=> Thioredoxin + UDP (R02018, EC 1.17.4.1). Catalysed by ribonucleoside-diphosphate reductase alpha chain: lhv_1898; ribonucleoside-diphosphate reductase beta chain: lhv_1900.
Step 8: dUDP <=> dUTP. Reaction R02331. No gene is listed for this step.

[Reaction sequence 20 (genes listed for only part of it)]
Step 1: UDP <=> dUDP. Reaction R02018 (lhv_1898, lhv_1900), as in step 7 of reaction sequence 19.
Step 2: dUDP <=> dUTP. Reaction R02331. No gene is listed for this step.
Step 3: dUTP <=> dUMP. dUTP + H2O <=> dUMP + Diphosphate (R02100, EC 3.6.1.23). Catalysed by dUTP diphosphatase: lhv_0367.
Step 4: dUMP <=> dTMP. dUMP + 5,10-Methylenetetrahydrofolate <=> Dihydrofolate + dTMP (R02101, EC 2.1.1.45). Catalysed by thymidylate synthase: lhv_0955.
Step 5: dTMP <=> dTDP. ATP + dTMP <=> ADP + dTDP (R02094, EC 2.7.4.9). Catalysed by dTMP kinase: lhv_0404.
Step 6: dTDP <=> dTTP. Reaction R02093. No gene is listed for this step.

[Reaction sequence 21 (genes listed for only part of it)]
Step 1: IMP <=> N6-(1,2-Dicarboxyethyl)-AMP. GTP + IMP + L-Aspartate <=> GDP + Orthophosphate + N6-(1,2-Dicarboxyethyl)-AMP (R01135, EC 6.3.4.4). Catalysed by adenylosuccinate synthase: lhv_2030.
Step 2: N6-(1,2-Dicarboxyethyl)-AMP <=> AMP. N6-(1,2-Dicarboxyethyl)-AMP <=> Fumarate + AMP (R01083, EC 4.3.2.2). Catalysed by adenylosuccinate lyase: lhv_2029.
Step 3: AMP <=> ADP. ATP + AMP <=> 2 ADP (R00127, EC 2.7.4.3). Catalysed by adenylate kinase: lhv_0333.
Step 4: ADP <=> ATP. Reaction R00331. No gene is listed for this step.

[Reaction sequence 22 (genes listed for only part of it)]
Step 1: UMP <=> UDP. ATP + UMP <=> ADP + UDP (R00158, EC 2.7.4.22). Catalysed by uridylate kinase: lhv_2935.
Step 2: UDP <=> UTP. Reaction R00156. No gene is listed for this step.
Step 3: UTP <=> CTP. ATP + UTP + Ammonia <=> ADP + Orthophosphate + CTP (R00571, EC 6.3.4.2). Catalysed by CTP synthase: lhv_0247. Alternatively: ATP + UTP + L-Glutamine + H2O <=> ADP + Orthophosphate + CTP + L-Glutamate (R00573, EC 6.3.4.2). Catalysed by CTP synthase: lhv_0247.
Step 4: CTP <=> CDP. Reaction R00570. No gene is listed for this step.

[Reaction sequence 23 (genes listed for only part of it)]
Step 1: Tetrahydrofolate <=> 5,10-Methylenetetrahydrofolate. Reaction R00945. No gene is listed for this step.
Step 2: 5,10-Methylenetetrahydrofolate <=> 5,10-Methenyltetrahydrofolate. 5,10-Methylenetetrahydrofolate + NADP+ <=> 5,10-Methenyltetrahydrofolate + NADPH (R01220, EC 1.5.1.5). Catalysed by methylenetetrahydrofolate dehydrogenase (NADP+) / methenyltetrahydrofolate cyclohydrolase: lhv_1415, lhv_1418.
Step 3: 5,10-Methenyltetrahydrofolate <=> 10-Formyltetrahydrofolate. 5,10-Methenyltetrahydrofolate + H2O <=> 10-Formyltetrahydrofolate + H+ (R01655, EC 3.5.4.9). Catalysed by methylenetetrahydrofolate dehydrogenase (NADP+) / methenyltetrahydrofolate cyclohydrolase: lhv_1415, lhv_1418.
Step 4: 10-Formyltetrahydrofolate <=> Tetrahydrofolate. Tetrahydrofolate + Formate + ATP <=> ADP + Orthophosphate + 10-Formyltetrahydrofolate (R00943, EC 6.3.4.3). Catalysed by formate--tetrahydrofolate ligase: lhv_1260, lhv_1535.

[Reaction sequence 24 (genes listed for only part of it)]
Step 1: L-Methionine <=> S-Adenosyl-L-methionine. Orthophosphate + Diphosphate + S-Adenosyl-L-methionine <=> ATP + L-Methionine + H2O (R00177, EC 2.5.1.6). Catalysed by S-adenosylmethionine synthetase: lhv_1731.
Step 2: S-Adenosyl-L-methionine <=> S-Adenosyl-L-homocysteine. Reaction R10404. No gene is listed for this step.
Step 3: S-Adenosyl-L-homocysteine <=> S-Ribosyl-L-homocysteine. S-Adenosyl-L-homocysteine + H2O <=> S-Ribosyl-L-homocysteine + Adenine (R00194, EC 3.2.2.9). Catalysed by adenosylhomocysteine nucleosidase: lhv_0866.
Step 4: S-Ribosyl-L-homocysteine <=> L-Homocysteine. S-Ribosyl-L-homocysteine <=> (S)-4,5-Dihydroxypentane-2,3-dione + L-Homocysteine (R01291, EC 4.4.1.21). Catalysed by S-ribosylhomocysteine lyase: lhv_1913.
Step 5: L-Homocysteine <=> L-Cystathionine. Reaction R10305. No gene is listed for this step.
Step 6: L-Cystathionine <=> L-Cysteine. Reaction R01001. No gene is listed for this step.

[Reaction sequence 25 (genes listed for only part of it)]
Step 1: 3-Phospho-D-glycerate <=> 3-Phosphonooxypyruvate. 3-Phospho-D-glycerate + NAD+ <=> 3-Phosphonooxypyruvate + NADH + H+ (R01513, EC 1.1.1.95). Catalysed by D-3-phosphoglycerate dehydrogenase / 2-oxoglutarate reductase: lhv_0049.
Step 2: 3-Phosphonooxypyruvate <=> O-Phospho-L-serine. O-Phospho-L-serine + 2-Oxoglutarate <=> 3-Phosphonooxypyruvate + L-Glutamate (R04173, EC 2.6.1.52). Catalysed by phosphoserine aminotransferase: lhv_0048.
Step 3: O-Phospho-L-serine <=> L-Serine. Reaction R00582. No gene is listed for this step.

[Reaction sequence 26 (genes listed for only part of it)]
Step 1: alpha-D-Glucose <=> alpha-D-Glucose 6-phosphate. Reaction R01786 or R02189. No gene is listed for this step.
Step 2: alpha-D-Glucose 6-phosphate <=> D-Glucose 1-phosphate. D-Glucose 1-phosphate <=> alpha-D-Glucose 6-phosphate (R00959, EC 5.4.2.2). Catalysed by phosphoglucomutase: lhv_0728.
Step 3: D-Glucose 1-phosphate <=> UDP-glucose. UTP + D-Glucose 1-phosphate <=> Diphosphate + UDP-glucose (R00289, EC 2.7.7.9). Catalysed by UTP--glucose-1-phosphate uridylyltransferase: lhv_0657, lhv_1784.

[Further reactions]
* 3-Oxohexanoyl-CoA <=> Butanoyl-CoA + Acetyl-CoA. Acetyl-CoA + Butanoyl-CoA <=> CoA + 3-Oxohexanoyl-CoA (R01177, EC 2.3.1.9). Catalysed by acetyl-CoA C-acetyltransferase: lhv_0661.
* Fumarate <=> (S)-Malate. (S)-Malate <=> Fumarate + H2O (R01082, EC 4.2.1.2). Catalysed by fumarate hydratase, class II: lhv_0968.
* 2-Hydroxymuconate <=> gamma-Oxalocrotonate (R03966, EC 5.3.2.6). Catalysed by 4-oxalocrotonate tautomerase: lhv_1431.
* 2-Hydroxy-5-methyl-cis,cis-muconate <=> 2-Oxo-5-methyl-cis-muconate (R05389, EC 5.3.2.6). Catalysed by 4-oxalocrotonate tautomerase: lhv_1431.
* Phosphoenolpyruvate <=> Oxaloacetate. Orthophosphate + Oxaloacetate <=> H2O + Phosphoenolpyruvate + CO2 (R00345, EC 4.1.1.31). Catalysed by phosphoenolpyruvate carboxylase: lhv_1193.
* D-Erythrose 4-phosphate + Glycerone phosphate <=> Sedoheptulose 1,7-bisphosphate. Sedoheptulose 1,7-bisphosphate <=> Glycerone phosphate + D-Erythrose 4-phosphate (R01829, EC 4.1.2.13). Catalysed by fructose-bisphosphate aldolase, class II: lhv_1698.
* 5'-Methylthioadenosine <=> 5-Methylthio-D-ribose. 5'-Methylthioadenosine + H2O <=> Adenine + 5-Methylthio-D-ribose (R01401, EC 3.2.2.9). Catalysed by adenosylhomocysteine nucleosidase: lhv_0866.
* 3-Methyl-2-oxobutanoic acid <=> L-Valine. L-Valine + 2-Oxoglutarate <=> 3-Methyl-2-oxobutanoic acid + L-Glutamate (R01214, EC 2.6.1.42). Catalysed by branched-chain amino acid aminotransferase: lhv_1426.
* (S)-3-Methyl-2-oxopentanoic acid <=> L-Isoleucine. L-Isoleucine + 2-Oxoglutarate <=> (S)-3-Methyl-2-oxopentanoic acid + L-Glutamate (R02199, EC 2.6.1.42). Catalysed by branched-chain amino acid aminotransferase: lhv_1426.
* 5-Oxopentanoate <=> Glutarate. 5-Oxopentanoate + NAD+ + H2O <=> Glutarate + NADH + H+ (R02401, EC 1.2.1.20). Catalysed by succinate-semialdehyde dehydrogenase / glutarate-semialdehyde dehydrogenase: lhv_1739.
* D-Glycerate <=> 2-Phospho-D-glycerate. D-Glycerate + ATP <=> 2-Phospho-D-glycerate + ADP (R08572, EC 2.7.1.165). Catalysed by glycerate 2-kinase: lhv_0764.
* L-Glutamate <=> L-Glutamyl-tRNA(Glu). tRNA(Glu) + L-Glutamate + ATP <=> L-Glutamyl-tRNA(Glu) + Diphosphate + AMP (R05578, EC 6.1.1.24). Catalysed by nondiscriminating glutamyl-tRNA synthetase: lhv_0369.
* Riboflavin <=> FMN. ATP + Riboflavin <=> ADP + FMN (R00549, EC 2.7.1.26). Catalysed by riboflavin kinase / FMN adenylyltransferase: lhv_1339.
* FMN <=> FAD. ATP + FMN <=> Diphosphate + FAD (R00161, EC 2.7.7.2). Catalysed by riboflavin kinase / FMN adenylyltransferase: lhv_1339.
* Adenylyl-[sulfur-carrier protein] <=> Thiocarboxy-[sulfur-carrier protein]. [Enzyme]-S-sulfanylcysteine + Adenylyl-[sulfur-carrier protein] + Reduced acceptor <=> AMP + Thiocarboxy-[sulfur-carrier protein] + [Enzyme]-cysteine + Acceptor (R07461, EC 2.8.1.4). Catalysed by tRNA uracil 4-sulfurtransferase: lhv_0823.
* 4-Amino-2-methyl-5-(phosphooxymethyl)pyrimidine <=> 4-Amino-5-hydroxymethyl-2-methylpyrimidine diphosphate. ATP + 4-Amino-2-methyl-5-(phosphooxymethyl)pyrimidine <=> ADP + 4-Amino-5-hydroxymethyl-2-methylpyrimidine diphosphate (R04509, EC 2.7.4.7). Catalysed by hydroxymethylpyrimidine/phosphomethylpyrimidine kinase: lhv_2020.
* L-Cystathionine <=> L-Homocysteine. L-Cystathionine + H2O <=> L-Homocysteine + Ammonia + Pyruvate (R01286, EC 4.4.1.13). Catalysed by cysteine-S-conjugate beta-lyase: lhv_1904; cysteine-S-conjugate beta-lyase: lhv_0788.
* L-Homocysteine <=> L-Methionine. 5-Methyltetrahydropteroyltri-L-glutamate + L-Homocysteine <=> Tetrahydropteroyltri-L-glutamate + L-Methionine (R04405, EC 2.1.1.14). Catalysed by 5-methyltetrahydropteroyltriglutamate--homocysteine methyltransferase: lhv_1914.
* Cob(II)yrinate a,c diamide <=> Adenosyl cobyrinate a,c diamide. 2 ATP + 2 Cob(II)yrinate a,c diamide + [Reduced NADPH---hemoprotein reductase] <=> 2 Triphosphate + 2 Adenosyl cobyrinate a,c diamide + [Oxidized NADPH---hemoprotein reductase] (R12184, EC 2.5.1.17). Catalysed by cob(I)alamin adenosyltransferase: lhv_0039.
* Nicotinate D-ribonucleotide <=> Deamino-NAD+. ATP + Nicotinate D-ribonucleotide <=> Diphosphate + Deamino-NAD+ (R03005, EC 2.7.7.18). Catalysed by nicotinate-nucleotide adenylyltransferase: lhv_1593.
* Deamino-NAD+ <=> NAD+. ATP + Deamino-NAD+ + Ammonia <=> AMP + Diphosphate + NAD+ (R00189, EC 6.3.1.5). Catalysed by NAD+ synthase: lhv_0541.
* L-Leucine <=> 4-Methyl-2-oxopentanoate. L-Leucine + 2-Oxoglutarate <=> 4-Methyl-2-oxopentanoate + L-Glutamate (R01090, EC 2.6.1.42). Catalysed by branched-chain amino acid aminotransferase: lhv_1426.
* D-Fructose 6-phosphate <=> D-Mannose 6-phosphate. D-Mannose 6-phosphate <=> D-Fructose 6-phosphate (R00772, EC 5.3.1.8). Catalysed by mannose-6-phosphate isomerase: lhv_0789.
* Anthraniloyl-CoA <=> 2-Methylquinolin-4-ol. Anthraniloyl-CoA + 2 Malonyl-CoA <=> 2-Methylquinolin-4-ol + 3 CO2 + 3 CoA (R12049, EC 2.3.1.-). Catalysed by acyl carrier protein: lhv_1392, lhv_1931.
* 2-Dehydropantoate <=> (R)-Pantoate. (R)-Pantoate + NADP+ <=> 2-Dehydropantoate + NADPH + H+ (R02472, EC 1.1.1.169). Catalysed by 2-dehydropantoate 2-reductase: lhv_0566.
* 5,10-Methylenetetrahydrofolate <=> 5-Methyltetrahydrofolate. 5-Methyltetrahydrofolate + NAD+ <=> 5,10-Methylenetetrahydrofolate + NADH + H+ (R07168, EC 1.5.1.54). Catalysed by methylenetetrahydrofolate reductase (NADH): lhv_1915.
* 2-Oxo-3-hydroxy-4-phosphobutanoate <=> O-Phospho-4-hydroxy-L-threonine. O-Phospho-4-hydroxy-L-threonine + 2-Oxoglutarate <=> 2-Oxo-3-hydroxy-4-phosphobutanoate + L-Glutamate (R05085, EC 2.6.1.52). Catalysed by phosphoserine aminotransferase: lhv_0048.
* IMP <=> Inosine. IMP + H2O <=> Inosine + Orthophosphate (R01126, EC 3.1.3.5). Catalysed by 5'-nucleotidase: lhv_1507.
* AMP <=> Adenosine. AMP + H2O <=> Adenosine + Orthophosphate (R00183, EC 3.1.3.5). Catalysed by 5'-nucleotidase: lhv_1507.
* Adenosine <=> Inosine. Adenosine + H2O <=> Inosine + Ammonia (R01560, EC 3.5.4.4). Catalysed by adenosine deaminase: lhv_1760.
* Thiamin monophosphate <=> Thiamine. Thiamin monophosphate + H2O <=> Thiamine + Orthophosphate (R02135, EC 3.1.3.100). Catalysed by ribosome biogenesis GTPase / thiamine phosphate phosphatase: lhv_1401.
* Thiamine <=> Thiamin diphosphate. ATP + Thiamine <=> AMP + Thiamin diphosphate (R00619, EC 2.7.6.2). Catalysed by thiamine pyrophosphokinase: lhv_1399.
* D-Glucose 1-phosphate <=> ADP-glucose. ATP + D-Glucose 1-phosphate <=> Diphosphate + ADP-glucose (R00948, EC 2.7.7.27). Catalysed by glucose-1-phosphate adenylyltransferase: lhv_0727.
* Ammonia <=> L-Glutamine. ATP + L-Glutamate + Ammonia <=> ADP + Orthophosphate + L-Glutamine (R00253, EC 6.3.1.2). Catalysed by glutamine synthetase: lhv_1558.
* L-Serine <=> Pyruvate. L-Serine <=> Pyruvate + Ammonia (R00220, EC 4.3.1.17). Catalysed by L-serine dehydratase: lhv_1460, lhv_1461.
* Decaprenol phosphate + UDP-N-acetyl-D-glucosamine <=> GlcNAc-pyrophosphoryldecaprenol. UDP-N-acetyl-D-glucosamine + Decaprenol phosphate <=> UMP + GlcNAc-pyrophosphoryldecaprenol (R12075, EC 2.7.8.35). Catalysed by UDP-GlcNAc:undecaprenyl-phosphate/decaprenyl-phosphate GlcNAc-1-phosphate transferase: lhv_0715.
* 1-Acyl-sn-glycerol 3-phosphate <=> Phosphatidate. Phosphatidate + CoA <=> 1-Acyl-sn-glycerol 3-phosphate + Acyl-CoA (R02241, EC 2.3.1.51). Catalysed by 1-acyl-sn-glycerol-3-phosphate acyltransferase: lhv_1358.
* GMP <=> Guanosine. GMP + H2O <=> Guanosine + Orthophosphate (R01227, EC 3.1.3.5). Catalysed by 5'-nucleotidase: lhv_1507.
* 4-Amino-5-hydroxymethyl-2-methylpyrimidine <=> 4-Amino-2-methyl-5-(phosphooxymethyl)pyrimidine. ATP + 4-Amino-5-hydroxymethyl-2-methylpyrimidine <=> ADP + 4-Amino-2-methyl-5-(phosphooxymethyl)pyrimidine (R03471, EC 2.7.1.49). Catalysed by hydroxymethylpyrimidine/phosphomethylpyrimidine kinase: lhv_2020.
* Succinate semialdehyde <=> Succinate. Succinate semialdehyde + NAD+ + H2O <=> Succinate + NADH + H+ (R00713, EC 1.2.1.16). Catalysed by succinate-semialdehyde dehydrogenase / glutarate-semialdehyde dehydrogenase: lhv_1739.
* Succinate semialdehyde <=> Succinate. Succinate semialdehyde + NADP+ + H2O <=> Succinate + NADPH + H+ (R00714, EC 1.2.1.16, 1.2.1.79). Catalysed by succinate-semialdehyde dehydrogenase / glutarate-semialdehyde dehydrogenase: lhv_1739.
* L-Ornithine <=> Putrescine. L-Ornithine <=> Putrescine + CO2 (R00670, EC 4.1.1.17). Catalysed by ornithine decarboxylase: lhv_1093, lhv_1785.
* D-Glucose 1-phosphate <=> D-Glucose 6-phosphate (R08639, EC 5.4.2.2). Catalysed by phosphoglucomutase: lhv_0728.
* UDP-N-acetyl-alpha-D-glucosamine <=> UDP-N-acetyl-D-mannosamine (R00420, EC 5.1.3.14). Catalysed by UDP-N-acetylglucosamine 2-epimerase (non-hydrolysing): lhv_0652.
* UDP-alpha-D-galactose <=> UDP-alpha-D-galactofuranose (R00505, EC 5.4.99.9). Catalysed by UDP-galactopyranose mutase: lhv_1794.
* D-Ribose 5-phosphate <=> 5-Phospho-alpha-D-ribose 1-diphosphate. ATP + D-Ribose 5-phosphate <=> AMP + 5-Phospho-alpha-D-ribose 1-diphosphate (R01049, EC 2.7.6.1). Catalysed by ribose-phosphate pyrophosphokinase: lhv_0137, lhv_0240.
* Malonyl-[acyl-carrier protein] + Hexadecanoyl-[acp] <=> 3-Oxostearoyl-[acp]. Hexadecanoyl-[acp] + Malonyl-[acyl-carrier protein] <=> 3-Oxostearoyl-[acp] + Acyl-carrier protein + CO2 (R07762, EC 2.3.1.179). Catalysed by 3-oxoacyl-[acyl-carrier-protein] synthase II: lhv_1928.
* 3-Oxostearoyl-[acp] <=> (3R)-3-Hydroxyoctadecanoyl-[acyl-carrier protein]. 3-Oxostearoyl-[acp] + NADPH + H+ <=> (3R)-3-Hydroxyoctadecanoyl-[acyl-carrier protein] + NADP+ (R07763, EC 1.1.1.100). Catalysed by 3-oxoacyl-[acyl-carrier protein] reductase: lhv_0710, lhv_1929.
* (3R)-3-Hydroxyoctadecanoyl-[acyl-carrier protein] <=> (2E)-Octadecenoyl-[acp]. (3R)-3-Hydroxyoctadecanoyl-[acyl-carrier protein] <=> (2E)-Octadecenoyl-[acp] + H2O (R07764, EC 2.3.1.-, 4.2.1.-). Catalysed by 3-hydroxyacyl-[acyl-carrier-protein] dehydratase: lhv_1926, lhv_1933.
* (2E)-Octadecenoyl-[acp] <=> Octadecanoyl-[acyl-carrier protein]. (2E)-Octadecenoyl-[acp] + NADH + H+ <=> Octadecanoyl-[acyl-carrier protein] + NAD+ (R07765, EC 1.3.1.9). Catalysed by enoyl-[acyl-carrier protein] reductase I: lhv_1922.
* CoA <=> Acyl-carrier protein. CoA + Apo-[acyl-carrier protein] <=> Adenosine 3',5'-bisphosphate + Acyl-carrier protein (R01625, EC 2.7.8.7). Catalysed by holo-[acyl-carrier protein] synthase: lhv_0284.
* Propanoyl-CoA <=> Propanoyl phosphate. Propanoyl-CoA + Orthophosphate <=> Propanoyl phosphate + CoA (R00921, EC 2.3.1.8). Catalysed by phosphate acetyltransferase: lhv_0749.
* L-Glutamate <=> L-Glutamine. L-Glutamine + H2O <=> L-Glutamate + Ammonia (R00256, EC 3.5.1.2, 6.3.5.5). Catalysed by carbamoyl-phosphate synthase large subunit: lhv_1256, lhv_1443; carbamoyl-phosphate synthase small subunit: lhv_1257, lhv_1444; phosphoribosylformylglycinamidine synthase subunit PurQ / glutaminase: lhv_1530.
* 2-Oxoglutaramate <=> 2-Oxoglutarate. 2-Oxoglutaramate + H2O <=> 2-Oxoglutarate + Ammonia (R00269, EC 3.5.1.3). Catalysed by omega-amidase: lhv_0568.
* L-Glutamate <=> D-Glutamate (R00260, EC 5.1.1.3). Catalysed by glutamate racemase: lhv_0449.
* Pyridoxine <=> Pyridoxine phosphate. ATP + Pyridoxine <=> ADP + Pyridoxine phosphate (R01909, EC 2.7.1.35). Catalysed by pyridoxine kinase: lhv_1104.
* L-Aspartate <=> D-Aspartate (R00491, EC 5.1.1.13). Catalysed by aspartate racemase: lhv_1852.
* Acetyl phosphate <=> Acetate. Acetyl phosphate + H2O <=> Acetate + Orthophosphate (R00317, EC 3.6.1.7). Catalysed by acylphosphatase: lhv_1584.
* Pyruvate <=> (S)-Lactate. (S)-Lactate + NAD+ <=> Pyruvate + NADH + H+ (R00703, EC 1.1.1.27). Catalysed by L-lactate dehydrogenase: lhv_0289, lhv_0978, lhv_1578.
* Pyruvate <=> (R)-Lactate. (R)-Lactate + NAD+ <=> Pyruvate + NADH + H+ (R00704, EC 1.1.1.28). Catalysed by D-lactate dehydrogenase: lhv_0064.
* Pyruvate <=> L-Cysteine. L-Cysteine + H2O <=> Hydrogen sulfide + Pyruvate + Ammonia (R00782, EC 4.4.1.13). Catalysed by cysteine-S-conjugate beta-lyase: lhv_1904; cysteine-S-conjugate beta-lyase: lhv_0788.
* L-Cystine <=> Thiocysteine. L-Cystine + H2O <=> Pyruvate + Ammonia + Thiocysteine (R02408, EC 4.4.1.13). Catalysed by cysteine-S-conjugate beta-lyase: lhv_1904; cysteine-S-conjugate beta-lyase: lhv_0788.
* D-Alanine <=> D-Alanyl-D-alanine. ATP + 2 D-Alanine <=> ADP + Orthophosphate + D-Alanyl-D-alanine (R01150, EC 6.3.2.4). Catalysed by D-alanine-D-alanine ligase: lhv_0143.
* D-Alanine <=> O-D-Alanyl-poly(ribitol phosphate). ATP + D-Alanine + Poly(ribitol phosphate) <=> AMP + Diphosphate + O-D-Alanyl-poly(ribitol phosphate) (R02718, EC 6.1.1.13). Catalysed by D-alanine--poly(phosphoribitol) ligase subunit 1: lhv_2060; D-alanine--poly(phosphoribitol) ligase subunit 2: lhv_2058.
* L-Cysteine + [Enzyme]-cysteine <=> [Enzyme]-S-sulfanylcysteine. [Enzyme]-cysteine + L-Cysteine <=> [Enzyme]-S-sulfanylcysteine + L-Alanine (R07460, EC 2.8.1.7). Catalysed by cysteine desulfurase: lhv_0822, lhv_0867.
* Phosphoenolpyruvate <=> Pyruvate. Nucleoside triphosphate + Pyruvate <=> NDP + Phosphoenolpyruvate (R02320, EC 2.7.1.40). Catalysed by pyruvate kinase: lhv_1050.
* D-Glutamate <=> D-Glutamine. D-Glutamine + H2O <=> D-Glutamate + Ammonia (R01579, EC 3.5.1.2). Catalysed by phosphoribosylformylglycinamidine synthase subunit PurQ / glutaminase: lhv_1530.
* GTP <=> Guanosine 3'-diphosphate 5'-triphosphate. ATP + GTP <=> AMP + Guanosine 3'-diphosphate 5'-triphosphate (R00429, EC 2.7.6.5). Catalysed by GTP diphosphokinase / guanosine-3',5'-bis(diphosphate) 3'-diphosphatase: lhv_1011; GTP pyrophosphokinase: lhv_0693.
* Guanosine 3',5'-bis(diphosphate) <=> GDP. Guanosine 3',5'-bis(diphosphate) + H2O <=> GDP + Diphosphate (R00336, EC 3.1.7.2). Catalysed by GTP diphosphokinase / guanosine-3',5'-bis(diphosphate) 3'-diphosphatase: lhv_1011.
* GDP <=> GTP. GTP + Pyruvate <=> GDP + Phosphoenolpyruvate (R00430, EC 2.7.1.40). Catalysed by pyruvate kinase: lhv_1050.
* Guanine <=> GMP. GMP + Diphosphate <=> Guanine + 5-Phospho-alpha-D-ribose 1-diphosphate (R01229, EC 2.4.2.22, 2.4.2.8). Catalysed by hypoxanthine phosphoribosyltransferase: lhv_0646, lhv_1180; xanthine phosphoribosyltransferase: lhv_0253.
* Xanthine <=> Xanthosine 5'-phosphate. Xanthosine 5'-phosphate + Diphosphate <=> Xanthine + 5-Phospho-alpha-D-ribose 1-diphosphate (R02142, EC 2.4.2.22, 2.4.2.8). Catalysed by hypoxanthine phosphoribosyltransferase: lhv_0646, lhv_1180; xanthine phosphoribosyltransferase: lhv_0253.
* Xanthosine 5'-phosphate <=> Xanthosine. Xanthosine 5'-phosphate + H2O <=> Xanthosine + Orthophosphate (R02719, EC 3.1.3.5). Catalysed by 5'-nucleotidase: lhv_1507.
* GTP <=> dGTP. dGTP + Thioredoxin disulfide + H2O <=> GTP + Thioredoxin (R02020, EC 1.17.4.2). Catalysed by ribonucleoside-triphosphate reductase (thioredoxin): lhv_0042.
* dGTP <=> dGMP. dGTP + H2O <=> dGMP + Diphosphate (R01855, EC 3.6.1.-). Catalysed by XTP/dITP diphosphohydrolase: lhv_0450, lhv_1133.
* Deoxyguanosine <=> dGMP. ATP + Deoxyguanosine <=> ADP + dGMP (R01967, EC 2.7.1.113). Catalysed by deoxyguanosine kinase: lhv_2080.
* Deoxyguanosine <=> dGMP. dGMP + H2O <=> Deoxyguanosine + Orthophosphate (R01968, EC 3.1.3.5). Catalysed by 5'-nucleotidase: lhv_1507.
* GTP <=> dGTP. GTP + Formate <=> dGTP + CO2 + H2O (R11633, EC 1.1.98.6). Catalysed by ribonucleoside-triphosphate reductase (formate): lhv_0169.
* Dihydrofolate <=> Folate. Dihydrofolate + NAD+ <=> Folate + NADH + H+ (R02235, EC 1.5.1.3). Catalysed by dihydrofolate reductase: lhv_0956.
* Folate <=> Tetrahydrofolate. Tetrahydrofolate + 2 NAD+ <=> Folate + 2 NADH + 2 H+ (R00937, EC 1.5.1.3). Catalysed by dihydrofolate reductase: lhv_0956.
* Folinic acid <=> 5,10-Methenyltetrahydrofolate. ATP + Folinic acid + H+ <=> ADP + Orthophosphate + 5,10-Methenyltetrahydrofolate (R02301, EC 6.3.3.2). Catalysed by 5-formyltetrahydrofolate cyclo-ligase: lhv_1568.
* Tetrahydrofolate <=> 10-Formyltetrahydrofolate. L-Methionyl-tRNA + 10-Formyltetrahydrofolate <=> Tetrahydrofolate + N-Formylmethionyl-tRNA (R03940, EC 2.1.2.9). Catalysed by methionyl-tRNA formyltransferase: lhv_1405.
* Folate <=> Tetrahydrofolate. Tetrahydrofolate + 2 NADP+ <=> Folate + 2 NADPH + 2 H+ (R00940, EC 1.5.1.3). Catalysed by dihydrofolate reductase: lhv_0956.
* Dihydrofolate <=> Folate. Dihydrofolate + NADP+ <=> Folate + NADPH + H+ (R02236, EC 1.5.1.3). Catalysed by dihydrofolate reductase: lhv_0956.
* P1,P4-Bis(5'-adenosyl)tetraphosphate <=> ADP. P1,P4-Bis(5'-adenosyl)tetraphosphate + H2O <=> 2 ADP (R00125, EC 3.6.1.41). Catalysed by bis(5'-nucleosyl)-tetraphosphatase (symmetrical): lhv_1592.
* AMP <=> Adenine. AMP + Diphosphate <=> Adenine + 5-Phospho-alpha-D-ribose 1-diphosphate (R00190, EC 2.4.2.7). Catalysed by adenine phosphoribosyltransferase: lhv_1328.
* P1,P4-Bis(5'-adenosyl)tetraphosphate <=> ATP. P1,P4-Bis(5'-adenosyl)tetraphosphate + H2O <=> ATP + AMP (R00184, EC 3.6.1.17). Catalysed by bis(5'-nucleosidyl)-tetraphosphatase: lhv_0501.
* ATP <=> dATP. dATP + Thioredoxin disulfide + H2O <=> ATP + Thioredoxin (R02014, EC 1.17.4.2). Catalysed by ribonucleoside-triphosphate reductase (thioredoxin): lhv_0042.
* dATP <=> dADP. dATP + Pyruvate <=> dADP + Phosphoenolpyruvate (R01138, EC 2.7.1.40). Catalysed by pyruvate kinase: lhv_1050.
* dADP <=> dAMP. ATP + dAMP <=> ADP + dADP (R01547, EC 2.7.4.3). Catalysed by adenylate kinase: lhv_0333.
* dAMP <=> Deoxyadenosine. dAMP + H2O <=> Deoxyadenosine + Orthophosphate (R02088, EC 3.1.3.5). Catalysed by 5'-nucleotidase: lhv_1507.
* Deoxyadenosine <=> Deoxyinosine. Deoxyadenosine + H2O <=> Deoxyinosine + Ammonia (R02556, EC 3.5.4.4). Catalysed by adenosine deaminase: lhv_1760.
* dAMP <=> Deoxyadenosine. ATP + Deoxyadenosine <=> ADP + dAMP (R02089, EC 2.7.1.76). Catalysed by deoxyadenosine kinase: lhv_2079.
* ATP <=> dATP. ATP + Formate <=> dATP + CO2 + H2O (R11634, EC 1.1.98.6). Catalysed by ribonucleoside-triphosphate reductase (formate): lhv_0169.
* L-Methionine <=> L-Methionine S-oxide. L-Methionine + Thioredoxin disulfide + H2O <=> L-Methionine S-oxide + Thioredoxin (R02025, EC 1.8.4.14). Catalysed by L-methionine (R)-S-oxide reductase: lhv_0300.
* Cob(I)yrinate a,c diamide <=> Adenosyl cobyrinate a,c diamide. Cob(I)yrinate a,c diamide + ATP <=> Adenosyl cobyrinate a,c diamide + Triphosphate (R05220, EC 2.5.1.17). Catalysed by cob(I)alamin adenosyltransferase: lhv_0039.
* 1-(5'-Phosphoribosyl)-5-amino-4-imidazolecarboxamide <=> 5-Amino-4-imidazolecarboxyamide. 1-(5'-Phosphoribosyl)-5-amino-4-imidazolecarboxamide + Diphosphate <=> 5-Amino-4-imidazolecarboxyamide + 5-Phospho-alpha-D-ribose 1-diphosphate (R04378, EC 2.4.2.7). Catalysed by adenine phosphoribosyltransferase: lhv_1328.
* IMP <=> Hypoxanthine. IMP + Diphosphate <=> Hypoxanthine + 5-Phospho-alpha-D-ribose 1-diphosphate (R01132, EC 2.4.2.8). Catalysed by hypoxanthine phosphoribosyltransferase: lhv_0646, lhv_1180.
* IMP <=> GMP. IMP + Ammonia + NADP+ <=> GMP + NADPH + H+ (R01134, EC 1.7.1.7). Catalysed by GMP reductase: lhv_2031.
* Dimethylallyl diphosphate <=> tRNA containing 6-isopentenyladenosine. Dimethylallyl diphosphate + tRNA adenine <=> Diphosphate + tRNA containing 6-isopentenyladenosine (R01122, EC 2.5.1.75). Catalysed by tRNA dimethylallyltransferase: lhv_1564.

Name of this pathway: Metabolic pathways - Lactobacillus helveticus DPC 4571
KEGG pathway lhe01100
